Automatically generated from KEGG database (SysBioChalmers/RAVEN): Lipoarabinomannan (LAM) biosynthesis
Organism: an organism or community that the file does not name
9 reactions.

- GDP-mannose + G13109 -> GDP + G13110. R11995 (EC 2.4.1.-), no gene assigned.
- beta-D-Mannosylphosphodecaprenol + G13104 <-> Decaprenol phosphate + G13105. R11997 (EC 2.4.1.-), no gene assigned.
- beta-D-Mannosylphosphodecaprenol + G13111 -> Decaprenol phosphate + G13113. R11998 (EC 2.4.1.-), no gene assigned.
- Phosphatidylinositol + GDP-mannose <-> GDP + G11291. GDP-D-mannose:1-phosphatidyl-1D-myo-inositol 2-alpha-D-mannosyltransferase (EC 2.4.1.345), no gene assigned.
- Acyl-CoA + G11291 <-> CoA + G13107. acyl-CoA:phosphatidyl-myo-inositol-monomannoside acyltransferase (EC 2.3.1.265), no gene assigned.
- GDP-mannose + G13107 <-> GDP + G13108. GDP-D-mannose:triacylated-phosphatidyl-myo-inositol-monomannoside 6-alpha-D-mannosyltransferase (EC 2.4.1.346), no gene assigned.
- GDP-mannose + G13108 <-> GDP + G13103. R11994 (EC 2.4.1.-), no gene assigned.
- Acyl-CoA + G13102 <-> CoA + G13108. acyl-CoA:phosphatidyl-myo-inositol-dimannoside acyltransferase (EC 2.3.1.265), no gene assigned.
- GDP-mannose + G11291 <-> GDP + G13102. GDP-D-mannose:phosphatidyl-myo-inositol-monomannoside 6-alpha-D-mannosyltransferase (EC 2.4.1.346), no gene assigned.